Aminoacyl-tRNA biosynthesis in Enterococcus faecium Aus0085
Subsystem of 1305849.3 (emmamglass/Bacterial_Pathogens_GENRE_Database), a genome-scale metabolic model of Enterococcus faecium Aus0085. It holds 22 reactions and 35 genes.
The model file names no subsystems; reactions are grouped by the subsystem or pathway that their identifiers have in BiGG, VMH, KEGG or MetaCyc, so a group may be only a fragment of its pathway.
The model names genes by KEGG entries, such as raj:RA11412_0422. These are probably homologs, not this organism's own genes.

reaction | equation | compartment | EC | gene rule | PMID
L-Lysine:tRNALys ligase (AMP-forming) | tRNA(Lys) + ATP + L-Lysine <-> L-Lysyl-tRNA + PPi + AMP | cytosol | 6.1.1.6 | raj:RA11412_0422 or sng:SNE_A16900 or ahk:NCTC10172_01115 or spun:BFF78_18600 or efc:EFAU004_02596 | -
Aspartyl-tRNA synthetase | L-Aspartate + tRNA(Asp) + ATP <-> L-Aspartyl-tRNA(Asp) + PPi + AMP + H+ | cytosol | 6.1.1.12, 6.1.1.23 | efc:EFAU004_02495 | -
L-Proline:tRNA(Pro) ligase (AMP-forming) | tRNA(Pro) + ATP + L-Proline <-> L-Prolyl-tRNA(Pro) + PPi + AMP + 2 H+ | cytosol | 6.1.1.15 | efau:EFAU085_01745 or lgt:E4T54_10595 or faa:HMPREF0389_01174 | -
L-Phenylalanine:tRNA(Ala) ligase (AMP-forming) | tRNA(Phe) + ATP + L-Phenylalanine <-> L-Phenylalanyl-tRNA(Phe) + PPi + AMP + H+ | cytosol | 6.1.1.20 | efc:EFAU004_01039 or efc:EFAU004_01038 or tey:GLW17_00560 | -
L-Tryptophan -tRNA(Trp) ligase (AMP-forming) | L-Tryptophan + tRNA(Trp) + ATP <-> L-Tryptophanyl-tRNA(Trp) + PPi + AMP + H+ | cytosol | 6.1.1.2 | efau:EFAU085_01308 | -
Asparaginyl-Trna Synthetase, Miotchondrial | tRNA(Asn) + ATP + L-Asparagine <-> PPi + AMP + H+ + Asn-tRNA(Asn) | cytosol | 6.1.1.22 | efau:EFAU085_01942 | -
Asp-tRNA(Asn):L-glutamine amido-ligase (ADP-forming) | Asn-tRNA(Asn) + ADP + Phosphate + L-Glutamate + 2 H+ <-> Asp-tRNA(Asn) + H2O + ATP + L-Glutamine | cytosol | 6.3.5.6 | efc:EFAU004_01652 or efc:EFAU004_01653 or efc:EFAU004_01654 | -
Glu-Trna(Gln):L-Glutamine Amido-Ligase(Adp-Forming) | Glu-tRNA(Gln) + H2O + ATP + L-Glutamine <-> Gln-tRNA(Gln) + ADP + Phosphate + L-Glutamate + H+ | cytosol | 6.3.5.7 | efc:EFAU004_01652 or mru:mru_1426 or efc:EFAU004_01653 or efc:EFAU004_01654 | -
Glutamate-Trna Ligase (Glutamyl-Trna Synthetase) (Glurs), Putative | tRNA(Gln) + ATP + L-Glutamate <-> PPi + AMP + Glu-tRNA(Gln) | cytosol | 6.1.1.24 | efc:EFAU004_02657 | -
L-Leucine:tRNA(Leu) ligase (AMP-forming) | L-Leucine + tRNA(Leu) + ATP <-> L-Leucyl-tRNA + PPi + AMP + H+ | cytosol | 6.1.1.4 | efau:EFAU085_02668 | -
Histidyl-tRNA synthetase | L-Histidine + tRNA(His) + ATP <-> L-Histidyl-tRNA(His) + PPi + AMP + H+ | cytosol | 6.1.1.21 | efc:EFAU004_02496 | -
Glycine:tRNA(Gly) ligase (AMP-forming) | tRNA(Gly) + ATP + Glycine <-> Glycyl-tRNA(Gly) + PPi + AMP + H+ | cytosol | 6.1.1.14 | efau:EFAU085_02006 or efau:EFAU085_02005 | -
L-Tyrosine:tRNA(Tyr) ligase (AMP-forming) | L-Tyrosine + tRNA(Tyr) + ATP <-> L-Tyrosyl-tRNA(Tyr) + PPi + AMP + H+ | cytosol | 6.1.1.1 | mbc:MYB_02065 or efau:EFAU085_00340 | -
Arginyl-tRNA synthetase | tRNA(Arg) + ATP + L-Arginine <-> L-Arginyl-tRNA + PPi + AMP + H+ | cytosol | 6.1.1.19 | efc:EFAU004_01733 | -
L-Cysteine:tRNA(Cys) ligase (AMP-forming) | tRNA(Cys) + ATP + L-Cysteine <-> L-Cysteinyl-tRNA(Cys) + PPi + AMP + H+ | cytosol | 6.1.1.16 | mpu:MYPU_1770 or efc:EFAU004_02655 | -
Isoleucyl-tRNA synthetase | L-Isoleucine + tRNA(Ile) + ATP <-> L-Isoleucyl-tRNA(Ile) + PPi + AMP + H+ | cytosol | 6.1.1.5 | efc:EFAU004_00776 or gxl:H845_2502 | -
L-Threonine:tRNA(Thr) ligase (AMP-forming) | tRNA(Thr) + ATP + L-Threonine <-> L-Threonyl-tRNA(Thr) + PPi + AMP + 2 H+ | cytosol | 6.1.1.3 | efc:EFAU004_01301 | -
L-Serine:tRNA(Ser) ligase (AMP-forming) | tRNA(Ser) + ATP + L-Serine <-> L-Seryl-tRNA(Ser) + PPi + AMP + 2 H+ | cytosol | 6.1.1.11 | efc:EFAU004_02854 | -
Alanine---Trna Ligase | tRNA(Ala) + ATP + L-Alanine <-> L-Alanyl-tRNA + PPi + AMP + H+ | cytosol | 6.1.1.7 | efc:EFAU004_00982 | -
L-Methionine:tRNAMet ligase (AMP-forming) | tRNA(Met) + ATP + L-Methionine <-> PPi + AMP + H+ + L-Methionyl-tRNA | cytosol | 6.1.1.10 | efc:EFAU004_02273 | -
L-Methionine:tRNAMet ligase (AMP-forming) | tRNA(Met) + ATP + L-Methionine <-> L-Methionyl-tRNA + PPi + AMP + H+ | cytosol | 6.1.1.10 | - | -
L-Valine:tRNAVal ligase (AMP-forming) | tRNA(Val) + ATP + L-Valine <-> L-Valyl-tRNA(Val) + PPi + AMP + H+ | cytosol | 6.1.1.9 | efc:EFAU004_02203 | -